ecoli_k12_genome (kshitijtandon/fisabio-gapseq-workshop): 4-sulfocatechol degradation
Organism: an organism or community that the file does not name
3 reactions and 8 genes.

1. 3-oxoadipate:NAD+ oxidoreductase (rxn02141_c0), EC 1.3.1.32
   H+ + NADH + Maleylacetate -> NAD + 3-Oxoadipate  (cytosol)
   Genes: NP_414846.1 or NP_415816.1 or NP_415903.4 or NP_415933.1 or NP_415961.1 or NP_416042.2 or NP_417147.1 or NP_418045.4
   KEGG R02988; MetaNetX MNXR107871

2. 3-oxoadipate:NADP+ oxidoreductase (rxn02142_c0), EC 1.3.1.32
   H+ + NADPH + Maleylacetate -> NADP + 3-Oxoadipate  (cytosol)
   Genes: NP_414846.1 or NP_415816.1 or NP_415903.4 or NP_415933.1 or NP_415961.1 or NP_416042.2 or NP_417147.1 or NP_418045.4
   KEGG R02989; MetaNetX MNXR107872

3. maleylacetate reductase (rxn16086_c0), EC 1.3.1.32
   H+ + NADH + 5-Methylmaleylacetate -> NAD + 2-Methyl-3-oxoadipate  (cytosol)
   Genes: NP_414846.1 or NP_415816.1 or NP_415903.4 or NP_415933.1 or NP_415961.1 or NP_416042.2 or NP_417147.1 or NP_418045.4

Genes: NP_414846.1, NP_415816.1, NP_415903.4, NP_415933.1, NP_415961.1, NP_416042.2, NP_417147.1, NP_418045.4